N-glycan degradation in Bacillus cereus VD184
Subsystem of AGORA2 Bacillus cereus VD184, a genome-scale metabolic model of Bacillus cereus VD184, version 2.01. It holds 3 reactions and 4 genes.

reaction | equation | compartment | EC | gene rule | PMID
CMP-N-acetylneuraminate:alpha-N-acetylneuraminyl-2,3-beta-D-galactoside alpha-2,8-N-acetylneuraminyltransferase | CMP-N-acetyl-beta-neuraminate(2-) + alpha-N-acetylneuraminosyl-(2->3)-beta-D-galactosyl-(1->4)-beta-D-glucosylceramide(1-) <-> CMP + GD3 + H+ | cytosol | - | IKC_RS22130 | -
CMP-N-acetylneuraminate:alpha-N-acetylneuraminyl-2,3-beta-D-galactoside alpha-2,8-N-acetylneuraminyltransferase | alpha-N-Acetylneuraminyl-2,3-beta-D-galactosyl-R + CMP-N-acetyl-beta-neuraminate(2-) <-> alpha-N-Acetylneuraminyl-2,8-alpha-N-acetylneuraminyl-2,3-beta-D- galactosyl-R + CMP + H+ | cytosol | - | IKC_RS22130 | -
D-Galactosyl-N-acetyl-D-galactosaminyl-(N-acetylneuraminyl)-D- galactosyl-D-glucosylceramide galactohydrolase | ganglioside GM1 + H2O <-> N-Acetyl-D-galactosaminyl-1,4-beta-N-acetylneuraminyl-2,3-alpha-D- galactosyl-1,4-beta-D-glucosylceramide + D-Galactose | cytosol | - | IKC_RS17515 or IKC_RS00150 or IKC_RS32805 | -

Genes: IKC_RS22130, IKC_RS17515, IKC_RS00150, IKC_RS32805